Lactobacillus plantarum strain CAUH2 (Tjmoutinho/Lactobacillus): genome-scale metabolic model of Lactiplantibacillus plantarum
File 1590.195.xml in the GitHub repository Tjmoutinho/Lactobacillus.

The model has 1122 reactions, 1162 metabolites and 662 genes. Metabolites by compartment: cytosol 1062, extracellular 100.
The model file names no subsystems; reactions are grouped by the subsystem or pathway that their identifiers have in BiGG, VMH, KEGG or MetaCyc, so a group may be only a fragment of its pathway.

Subsystems (reactions, genes):
- Reactions with no subsystem: 287, 246
- Transport: 108, 113
- Exchange and demand reactions: 101, 0
- Purine metabolism: 46, 39
- Pyrimidine metabolism: 43, 42
- Glycolysis / Gluconeogenesis: 22, 42
- Arginine and proline metabolism: 21, 18
- Glycine, serine and threonine metabolism: 21, 29
- Cysteine and methionine metabolism: 18, 18
- Fatty acid biosynthesis: 18, 5
- Porphyrin and chlorophyll metabolism: 17, 4
- Galactose metabolism: 16, 21
- Amino sugar and nucleotide sugar metabolism: 16, 20
- Phenylalanine, tyrosine and tryptophan biosynthesis: 16, 13
- Histidine metabolism: 15, 15
- Pentose phosphate pathway: 15, 20
- Alanine, aspartate and glutamate metabolism: 14, 19
- Pentose and glucuronate interconversions: 12, 17
- Pantothenate and CoA biosynthesis: 11, 7
- One carbon pool by folate: 11, 7
- Folate biosynthesis: 10, 8
- Starch and sucrose metabolism: 10, 15
- Glycerophospholipid metabolism: 10, 11
- Terpenoid backbone biosynthesis: 9, 13
- Pyruvate metabolism: 9, 20
- Fructose and mannose metabolism: 9, 11
- Propanoate metabolism: 8, 14
- Riboflavin metabolism: 8, 6
- Thiamine metabolism: 8, 7
- Nicotinate and nicotinamide metabolism: 8, 9
- Peptidoglycan biosynthesis: 7, 5
- Lysine biosynthesis: 7, 4
- Vitamin B6 metabolism: 7, 4
- Glyoxylate and dicarboxylate metabolism: 7, 7
- Naphthalene degradation: 7, 6
- Ubiquinone and other terpenoid-quinone biosynthesis: 7, 8
- Primary bile acid biosynthesis: 6, 5
- Anthocyanin biosynthesis: 6, 1
- Glutathione metabolism: 5, 5
- Sphingolipid metabolism: 5, 4
- beta-Alanine metabolism: 4, 4
- Streptomycin biosynthesis: 4, 5
- Atrazine degradation: 4, 3
- Geraniol degradation: 4, 2
- Steroid biosynthesis: 4, 1
- Retinol metabolism: 4, 6
- Carbon fixation in photosynthetic organisms: 4, 6
- Glycerolipid metabolism: 4, 9
- Methane metabolism: 3, 5
- Phenylalanine metabolism: 3, 4
- Phosphonate and phosphinate metabolism: 3, 3
- Taurine and hypotaurine metabolism: 3, 6
- Lysine degradation: 3, 2
- Aminobenzoate degradation: 3, 2
- Valine, leucine and isoleucine degradation: 3, 1
- superpathway of chorismate metabolism: 3, 2
- Drug metabolism - cytochrome P450: 3, 5
- Tryptophan metabolism: 3, 2
- D-Glutamine and D-glutamate metabolism: 3, 3
- Limonene and pinene degradation: 2, 1
- Ascorbate and aldarate metabolism: 2, 2
- Inositol phosphate metabolism: 2, 1
- Arachidonic acid metabolism: 2, 1
- Ether lipid metabolism: 2, 1
- Polycyclic aromatic hydrocarbon degradation: 2, 1
- Chloroalkane and chloroalkene degradation: 2, 5
- Fatty Acid Degradation: 2, 5
- D-Alanine metabolism: 2, 3
- Carotenoid biosynthesis: 2, 2
- Glycosphingolipid biosynthesis - ganglio series: 2, 2
- Benzoate degradation: 2, 2
- Zeatin biosynthesis: 2, 1
- Drug metabolism - other enzymes: 2, 2
- Tyrosine metabolism: 2, 10
- Biosynthesis of siderophore group nonribosomal peptides: 1, 1
- S-adenosyl-L-methionine cycle I: 1, 1
- superpathway of purines degradation in plants: 1, 1
- homospermidine biosynthesis: 1, 1
- (aminomethyl)phosphonate degradation: 1, 1
- Tropane, piperidine and pyridine alkaloid biosynthesis: 1, 1
- pyruvate fermentation to opines: 1, 1
- L-proline biosynthesis II (from arginine): 1, 4
- poly(ribitol phosphate) wall teichoic acid biosynthesis I (B. subtilis): 1, 1
- fructan biosynthesis: 1, 2
- glycerol degradation I: 1, 5
- citrate lyase activation: 1, 1
- Clavulanic acid biosynthesis: 1, 2
- Synthesis and degradation of ketone bodies: 1, 1
- Lipoic acid metabolism: 1, 2
- succinoglycan biosynthesis: 1, 2
- Flavone and flavonol biosynthesis: 1, 2
- Butanoate metabolism: 1, 1
- rubber biosynthesis: 1, 1
- Nitrogen metabolism: 1, 1
- sophoraflavanone G biosynthesis: 1, 1
- galactitol degradation: 1, 1
- glycerol degradation V: 1, 4
- heterolactic fermentation: 1, 2
- ATP biosynthesis: 1, 4
- Citrate cycle (TCA cycle): 1, 1
- Lipopolysaccharide biosynthesis: 1, 1
- superpathway of methylglyoxal degradation: 1, 2
- aerobic respiration I (cytochrome c): 1, 1
- dibenzothiophene desulfurization: 1, 3
- lactose degradation II: 1, 1
- Cyanoamino acid metabolism: 1, 1
- ophiobolin F biosynthesis: 1, 3
- Metabolism of xenobiotics by cytochrome P450: 1, 5
- L-methionine salvage from L-homocysteine: 1, 1
- L-lysine biosynthesis V: 1, 1
- Sesquiterpenoid and triterpenoid biosynthesis: 1, 1
- Styrene degradation: 1, 1
- C5-Branched dibasic acid metabolism: 1, 1
- sedoheptulose bisphosphate bypass: 1, 3
- pentose phosphate pathway (oxidative branch) I: 1, 1
- superpathway of pentose and pentitol degradation: 1, 1
- enterobacterial common antigen biosynthesis: 1, 0
- L-isoleucine degradation I: 1, 0
- L-leucine degradation I: 1, 0
- superpathway of ergosterol biosynthesis I: 1, 0

Biomass reaction GramPositiveBiomass auto biomass: 41.2914 ATP + 0.00793966 NAD + 0.00793966 NADP + 0.00793966 CoA + 0.00793966 FAD + 0.00793966 Pyridoxal phosphate + 0.00793966 S-Adenosyl-L-methionine + 0.261005 L-Glutamate + 0.00793966 Heme + 0.00793966 Mn2+ + 0.409331 Glycine + 0.00793966 Zn2+ + 0.267561 L-Alanine + 0.0424026 GTP + 0.323695 L-Lysine + 0.148326 L-Aspartate + 0.00793966 GSH + 0.00793966 Sulfate + 0.193398 L-Arginine + 0.0261242 CTP + 0.261005 L-Glutamine + 0.216753 L-Serine + 0.00793966 TPP + 0.00793966 Cu2+ + 0.113498 L-Methionine + 0.0282247 UTP + 0.00793966 Ca2+ + 0.0544956 L-Tryptophan + 0.176189 L-Phenylalanine + 41.257 H+ + 0.11104 L-Tyrosine + 0.056954 L-Cysteine + 0.00793966 Tetrahydrofolate + 0.00793966 Cl- + 0.34746 L-Leucine + 0.0149102 dATP + 0.00793966 Putrescine + 0.0819482 L-Histidine + 0.161028 L-Proline + 0.148326 L-Asparagine + 0.00793966 Co2+ + 0.307716 L-Valine + 0.186842 L-Threonine + 0.00793966 Calomide + 0.00793966 10-Formyltetrahydrofolate + 0.00793966 K+ + 0.00793966 Riboflavin + 0.0119647 dGTP + 0.00793966 Mg + 0.00793966 Spermidine + 0.270429 L-Isoleucine + 0.00793966 5-Methyltetrahydrofolate + 0.0119647 dCTP + 0.0149102 TTP + 0.00793966 Siroheme + 0.00180606 Bactoprenyl diphosphate + 0.00793966 Fe2+ + 0.00793966 fe3 + 0.00180606 tcam + 0.00793966 ACP + 0.00793966 2-Demethylmenaquinone 8 + 0.00793966 Menaquinone 8 + 0.00858713 phosphatidylethanolamine dioctadecanoyl + 0.00858713 Phosphatidylglycerol dioctadecanoyl + 0.00793966 Ubiquinone-8 + 0.00180606 Peptidoglycan polymer (n subunits) + 0.00180606 glycerol teichoic acid (n=45), linked, unsubstituted + 0.00180606 glycerol teichoic acid (n=45), linked, D-ala substituted + 0.00180606 glycerol teichoic acid (n=45), linked, glucose substituted + 0.00858713 Diisoheptadecanoylphosphatidylethanolamine + 0.00858713 Dianteisoheptadecanoylphosphatidylethanolamine + 0.00858713 Diisoheptadecanoylphosphatidylglycerol + 0.00858713 Dianteisoheptadecanoylphosphatidylglycerol + 0.00180606 Stearoyllipoteichoic acid (n=24), linked, unsubstituted + 0.00180606 Isoheptadecanoyllipoteichoic acid (n=24), linked, unsubstituted + 0.00180606 Anteisoheptadecanoyllipoteichoic acid (n=24), linked, unsubstituted + 0.00180606 Stearoyllipoteichoic acid (n=24), linked, glucose substituted + 0.00180606 Isoheptadecanoyllipoteichoic acid (n=24), linked, glucose substituted + 0.00180606 Anteisoheptadecanoyllipoteichoic acid (n=24), linked, glucose substituted + 0.00180606 Stearoyllipoteichoic acid (n=24), linked, N-acetyl-D-glucosamine + 0.00180606 Isoheptadecanoyllipoteichoic acid (n=24), linked, N-acetyl-D-glucosamine + 0.00180606 Anteisoheptadecanoyllipoteichoic acid (n=24), linked, N-acetyl-D-glucosamine + 0.00180606 Stearoyllipoteichoic acid (n=24), linked, D-alanine substituted + 0.00180606 Isoheptadecanoyllipoteichoic acid (n=24), linked, D-alanine substituted + 0.00180606 Anteisoheptadecanoyllipoteichoic acid (n=24), linked, D-alanine substituted + 0.00858713 Stearoylcardiolipin (B. subtilis) + 0.00858713 Isoheptadecanoylcardiolipin (B. subtilis) + 0.00858713 Anteisoheptadecanoylcardiolipin (B. subtilis) + Protein biosynthesis + DNA replication + RNA transcription => 45.354 H2O + 41.257 ADP + 41.2491 Phosphate + 0.184896 PPi + 0.00793966 Dimethylbenzimidazole + 0.00793966 Cobinamide + Biomass + 0.00793966 apo-ACP + 0.00722423 Peptidoglycan polymer (n-1 subunits)